Transport in an organism or community that the file does not name (part 1 of 3)
Subsystem of S57_minglc_871_04-11-2021 (andreas-wagner-uzh/community-assembly-2022), a genome-scale metabolic model of an organism or community that the file does not name. It holds 775 reactions.
The model file names no subsystems; reactions are grouped by the subsystem or pathway that their identifiers have in BiGG, VMH, KEGG or MetaCyc, so a group may be only a fragment of its pathway.

1. ijo1366_T_ECOLI_1392_14GLUCANtexi
   14glucan [extracellular space] => 14glucan [periplasm]

2. ijo1366_T_ECOLI_1393_14GLUCANabcpp
   14glucan [periplasm] + H2O [cytosol] + ATP [cytosol] => 14glucan [cytosol] + ADP [cytosol] + Phosphate [cytosol] + H+ [cytosol]

3. ijo1366_T_ECOLI_2034_SULFACtex
   sulfac [extracellular space] <=> sulfac [periplasm]

4. ijo1366_T_ECOLI_1633_SULFACabcpp
   H2O [cytosol] + ATP [cytosol] + sulfac [periplasm] => ADP [cytosol] + Phosphate [cytosol] + H+ [cytosol] + Sulfoacetate [cytosol]

5. ECOLI_1464_ACOLIPAtex_nottransport
   acolipa [periplasm] => acolipa [extracellular space]

6. ijo1366_T_ECOLI_1935_MALDtex
   D-Malate [extracellular space] <=> D-Malate [periplasm]

7. ijo1366_T_ECOLI_1367_MALDt2_2pp
   2 H+ [periplasm] + D-Malate [periplasm] => 2 H+ [cytosol] + mal-D [cytosol]

8. ijo1366_T_ECOLI_1818_GLYCAtex
   Glycerate [extracellular space] <=> Glycerate [periplasm]

9. ijo1366_T_ECOLI_1819_GLYCAt2rpp
   H+ [periplasm] + Glycerate [periplasm] <=> H+ [cytosol] + glyc-R [cytosol]

10. ijo1366_T_ECOLI_1544_CTBTabcpp
   H2O [cytosol] + ATP [cytosol] + 4-(Trimethylammonio)but-2-enoate [periplasm] => ADP [cytosol] + Phosphate [cytosol] + H+ [cytosol] + 4-(Trimethylammonio)but-2-enoate [cytosol]

11. ijo1366_T_ECOLI_1677_CTBTt2rpp
   H+ [periplasm] + 4-(Trimethylammonio)but-2-enoate [periplasm] <=> H+ [cytosol] + 4-(Trimethylammonio)but-2-enoate [cytosol]

12. ijo1366_T_ECOLI_1603_PA181abcpp
   H2O [cytosol] + ATP [cytosol] + 1,2-dioctadec-11-enoyl-sn-glycerol 3-phosphate [cytosol] => ADP [cytosol] + Phosphate [cytosol] + H+ [cytosol] + pa181 [periplasm]

13. ijo1366_T_ECOLI_1693_DAMPtex
   dAMP [extracellular space] <=> dAMP [periplasm]

14. ijo1366_T_ECOLI_1997_ORNtex
   2,5-Diaminopentanoate [extracellular space] <=> 2,5-Diaminopentanoate [periplasm]

15. ijo1366_T_ECOLI_1596_ORNabcpp
   H2O [cytosol] + ATP [cytosol] + 2,5-Diaminopentanoate [periplasm] => ADP [cytosol] + Phosphate [cytosol] + H+ [cytosol] + orn [cytosol]

16. ijo1366_T_ECOLI_1996_PTRCORNt7pp
   ptrc [periplasm] + orn [cytosol] <=> Putrescine [cytosol] + 2,5-Diaminopentanoate [periplasm]

17. ijo1366_T_ECOLI_1510_ARGORNt7pp
   arg-L [periplasm] + orn [cytosol] <=> L-Arginine [cytosol] + 2,5-Diaminopentanoate [periplasm]

18. ijo1366_T_ECOLI_1507_ARGt3pp
   L-Arginine [cytosol] + H+ [periplasm] => arg-L [periplasm] + H+ [cytosol]

19. ijo1366_T_ECOLI_1508_ARGtex
   arg-L [extracellular space] <=> arg-L [periplasm]

20. ijo1366_T_ECOLI_1509_ARGabcpp
   H2O [cytosol] + ATP [cytosol] + arg-L [periplasm] => ADP [cytosol] + Phosphate [cytosol] + L-Arginine [cytosol] + H+ [cytosol]

21. ijo1366_T_ECOLI_1476_ARGAGMt7pp
   arg-L [periplasm] + agm [cytosol] <=> L-Arginine [cytosol] + agm [periplasm]

22. ijo1366_T_ECOLI_1477_AGMtex
   agm [extracellular space] <=> agm [periplasm]

23. ijo1366_T_ECOLI_1763_FUMtex
   Fumarate [extracellular space] <=> Fumarate [periplasm]

24. ijo1366_T_ECOLI_1764_FUMt2_2pp
   2 H+ [periplasm] + Fumarate [periplasm] => 2 H+ [cytosol] + fum [cytosol]

25. T_ECOLI_1766_SUCFUMtpp
   Succinate [cytosol] + Fumarate [periplasm] <=> succ [periplasm] + fum [cytosol]

26. ijo1366_T_ECOLI_2032_SUCCtex
   Succinate [extracellular space] <=> succ [periplasm]

27. ijo1366_T_ECOLI_1373_SUCCt2_2pp
   succ [periplasm] + 2 H+ [periplasm] => Succinate [cytosol] + 2 H+ [cytosol]

28. ijo1366_T_ECOLI_2031_TARTRt7pp
   Succinate [cytosol] + tartr-L [periplasm] <=> succ [periplasm] + tartr-L [cytosol]

29. ijo1366_T_ECOLI_1377_SUCCt2_3pp
   succ [periplasm] + 3 H+ [periplasm] => Succinate [cytosol] + 3 H+ [cytosol]

30. ijo1366_T_ECOLI_1879_SUCCt3pp
   Succinate [cytosol] + H+ [periplasm] => succ [periplasm] + H+ [cytosol]

31. ijo1366_T_ECOLI_1658_CITt7pp
   Succinate [cytosol] + cit [periplasm] => succ [periplasm] + Citrate [cytosol]

32. Citrate transport out via proton antiport (periplasm) (ijo1366_CITt3pp)
   H+ [periplasm] + Citrate [cytosol] => H+ [cytosol] + cit [periplasm]

33. ijo1366_T_ECOLI_1657_CITtex
   cit [extracellular space] <=> cit [periplasm]

34. ijo1366_T_ECOLI_1765_FUMt2_3pp
   3 H+ [periplasm] + Fumarate [periplasm] => 3 H+ [cytosol] + fum [cytosol]

35. ijo1366_T_ECOLI_1940_MALTPTtexi
   maltpt [extracellular space] => maltpt [periplasm]

36. ijo1366_T_ECOLI_1584_MALTPTabcpp
   H2O [cytosol] + ATP [cytosol] + maltpt [periplasm] => ADP [cytosol] + Phosphate [cytosol] + H+ [cytosol] + Maltopentaose [cytosol]

37. ijo1366_T_ECOLI_1410_2AGPE181tipp
   2agpe181 [periplasm] => 2-Acyl-sn-glycero-3-phosphoethanolamine (n-C18:1) [cytosol]

38. ijo1366_T_ECOLI_1426_2AGPA160tipp
   2hdecg3p [periplasm] => 2-hexadecanoyl-sn-glycerol 3-phosphate [cytosol]

39. ijo1366_T_ECOLI_2022_SBTtex
   Sorbitol [extracellular space] <=> Sorbitol [periplasm]

40. ijo1366_T_ECOLI_2001_SBTptspp
   Phosphoenolpyruvate [cytosol] + Sorbitol [periplasm] => Pyruvate [cytosol] + sbt6p [cytosol]

41. ijo1366_T_ECOLI_1874_PYRt2rpp
   pyr [periplasm] + H+ [periplasm] <=> Pyruvate [cytosol] + H+ [cytosol]

42. ijo1366_T_ECOLI_2009_PPALtpp
   Propanal [cytosol] <=> Propanal [periplasm]

43. ijo1366_T_ECOLI_2010_PPALtex
   ppal [extracellular space] <=> Propanal [periplasm]

44. ijo1366_T_ECOLI_2014_PROGLYtex
   progly [extracellular space] <=> progly [periplasm]

45. ijo1366_T_ECOLI_1628_PROGLYabcpp
   H2O [cytosol] + ATP [cytosol] + progly [periplasm] => ADP [cytosol] + Phosphate [cytosol] + H+ [cytosol] + L-Prolinylglycine [cytosol]

46. ijo1366_T_ECOLI_1737_FE3DCITtonex
   H+ [periplasm] + fe3dcit [extracellular space] => H+ [cytosol] + fe3dcit [periplasm]

47. ijo1366_T_ECOLI_1553_FE3DCITabcpp
   H2O [cytosol] + ATP [cytosol] + fe3dcit [periplasm] => ADP [cytosol] + Phosphate [cytosol] + H+ [cytosol] + 2 Citrate [cytosol] + fe3 [cytosol]

48. ijo1366_T_ECOLI_2064_UREAtex
   urea [extracellular space] <=> urea [periplasm]

49. ijo1366_T_ECOLI_2065_UREAtpp
   urea [periplasm] <=> urea [cytosol]

50. ijo1366_T_ECOLI_1998_OROTtex
   orot [extracellular space] <=> orot [periplasm]

51. ijo1366_T_ECOLI_1372_OROTt2_2pp
   2 H+ [periplasm] + orot [periplasm] => 2 H+ [cytosol] + orot [cytosol]

52. ijo1366_T_ECOLI_1460_ACMUMtex
   acmum [extracellular space] => acmum [periplasm]

53. ijo1366_T_ECOLI_1461_ACMUMptspp
   Phosphoenolpyruvate [cytosol] + acmum [periplasm] => Pyruvate [cytosol] + N-acetylmuramate 6-phosphate [cytosol]

54. ijo1366_T_ECOLI_1929_LCTStex
   lcts [extracellular space] <=> LACT [periplasm]

55. ijo1366_T_ECOLI_1853_LCTStpp
   H+ [periplasm] + LACT [periplasm] <=> H+ [cytosol] + LACT [cytosol]

56. ijo1366_T_ECOLI_1852_LCTSt3ipp
   H+ [periplasm] + LACT [cytosol] => H+ [cytosol] + LACT [periplasm]

57. ijo1366_T_ECOLI_1903_H2St1pp
   H2S [cytosol] => h2s [periplasm]

58. ijo1366_T_ECOLI_1904_H2Stex
   h2s [extracellular space] <=> h2s [periplasm]

59. ijo1366_T_ECOLI_1957_MMETtex
   mmet [extracellular space] <=> mmet [periplasm]

60. ijo1366_T_ECOLI_1860_MMETt2pp
   H+ [periplasm] + mmet [periplasm] => H+ [cytosol] + mmet [cytosol]

61. ijo1366_T_ECOLI_1947_MANGLYCtex
   manglyc [extracellular space] <=> manglyc [periplasm]

62. ijo1366_T_ECOLI_1948_MANGLYCptspp
   Phosphoenolpyruvate [cytosol] + manglyc [periplasm] => Pyruvate [cytosol] + 2(alpha-D-Mannosyl-6-phosphate)-D-glycerate [cytosol]

63. ijo1366_T_ECOLI_1761_FUCtex
   fuc-L [extracellular space] <=> fuc-L [periplasm]

64. ijo1366_T_ECOLI_1762_FUCtpp
   H+ [periplasm] + fuc-L [periplasm] <=> H+ [cytosol] + fuc-L [cytosol]

65. ijo1366_T_ECOLI_1800_GLCNtex
   glcn [extracellular space] <=> glcn [periplasm]

66. ijo1366_T_ECOLI_1801_GLCNt2rpp
   H+ [periplasm] + glcn [periplasm] <=> H+ [cytosol] + glcn [cytosol]

67. ijo1366_T_ECOLI_2033_SUCRtex
   sucr [extracellular space] <=> sucr [periplasm]

68. ijo1366_T_ECOLI_2002_SUCptspp
   Phosphoenolpyruvate [cytosol] + sucr [periplasm] => Pyruvate [cytosol] + suc6p [cytosol]

69. ijo1366_T_ECOLI_1543_CRNabcpp
   H2O [cytosol] + ATP [cytosol] + crn [periplasm] => ADP [cytosol] + Phosphate [cytosol] + H+ [cytosol] + crn [cytosol]

70. ijo1366_T_ECOLI_1674_CRNt2rpp
   H+ [periplasm] + crn [periplasm] <=> H+ [cytosol] + crn [cytosol]

71. ijo1366_T_ECOLI_2007_PNTOtex
   pnto-R [extracellular space] <=> pnto-R [periplasm]

72. ijo1366_T_ECOLI_1969_PNTOt4pp
   pnto-R [periplasm] + na1 [periplasm] => pnto-R [cytosol] + na1 [cytosol]

73. ijo1366_T_ECOLI_1864_NAt3pp
   H+ [periplasm] + na1 [cytosol] => H+ [cytosol] + na1 [periplasm]

74. ijo1366_T_ECOLI_1813_GLYt4pp
   gly [periplasm] + na1 [periplasm] => Glycine [cytosol] + na1 [cytosol]

75. ijo1366_GLYt2pp_copy2
   gly [periplasm] + H+ [periplasm] <=> Glycine [cytosol] + H+ [cytosol]

76. ijo1366_T_ECOLI_1369_NAt3_2pp
   2 H+ [periplasm] + na1 [cytosol] => 2 H+ [cytosol] + na1 [periplasm]

77. ijo1366_T_ECOLI_1810_GLUt4pp
   glu-L [periplasm] + na1 [periplasm] => L-Glutamate [cytosol] + na1 [cytosol]

78. ijo1366_T_ECOLI_1809_GLUt2rpp
   glu-L [periplasm] + H+ [periplasm] <=> L-Glutamate [cytosol] + H+ [cytosol]

79. ijo1366_T_ECOLI_1440_GLUABUTt7pp
   glu-L [periplasm] + 4abut [cytosol] <=> L-Glutamate [cytosol] + 4abut [periplasm]

80. ijo1366_T_ECOLI_1442_ABUTt2pp
   H+ [periplasm] + 4abut [periplasm] => H+ [cytosol] + 4abut [cytosol]

81. ijo1366_T_ECOLI_1441_ABUTtex
   4abut [extracellular space] <=> 4abut [periplasm]

82. ijo1366_T_ECOLI_1375_NAt3_1p5pp
   3 H+ [periplasm] + 2 na1 [cytosol] => 3 H+ [cytosol] + 2 na1 [periplasm]

83. ijo1366_T_ECOLI_1972_SERt4pp
   ser-L [periplasm] + na1 [periplasm] => L-Serine [cytosol] + na1 [cytosol]

84. ijo1366_T_ECOLI_1877_SERt2rpp
   ser-L [periplasm] + H+ [periplasm] <=> L-Serine [cytosol] + H+ [cytosol]

85. ijo1366_T_ECOLI_1647_CAt6pp
   Ca2+ [cytosol] + na1 [periplasm] <=> ca2 [periplasm] + na1 [cytosol]

86. ijo1366_T_ECOLI_1648_CA2tex
   ca2 [extracellular space] <=> ca2 [periplasm]

87. ijo1366_T_ECOLI_1448_ACt4pp
   ac [periplasm] + na1 [periplasm] => Acetate [cytosol] + na1 [cytosol]

88. ijo1366_T_ECOLI_1447_ACt2rpp
   ac [periplasm] + H+ [periplasm] <=> Acetate [cytosol] + H+ [cytosol]

89. ijo1366_T_ECOLI_1827_GLYCLTt4pp
   glyclt [periplasm] + na1 [periplasm] => glyclt [cytosol] + na1 [cytosol]

90. ijo1366_T_ECOLI_1826_GLYCLTt2rpp
   H+ [periplasm] + glyclt [periplasm] <=> H+ [cytosol] + glyclt [cytosol]

91. ijo1366_T_ECOLI_1971_PROt4pp
   pro-L [periplasm] + na1 [periplasm] => L-Proline [cytosol] + na1 [cytosol]

92. ijo1366_T_ECOLI_1871_PROt2rpp
   H+ [periplasm] + pro-L [periplasm] <=> H+ [cytosol] + L-Proline [cytosol]

93. ijo1366_T_ECOLI_1970_PPAt4pp
   ppa [periplasm] + na1 [periplasm] => ppa [cytosol] + na1 [cytosol]

94. ijo1366_T_ECOLI_1973_THRt4pp
   thr-L [periplasm] + na1 [periplasm] => L-Threonine [cytosol] + na1 [cytosol]

95. ijo1366_T_ECOLI_1880_THRt2pp
   H+ [periplasm] + L-Threonine [cytosol] => H+ [cytosol] + thr-L [periplasm]

96. ijo1366_T_ECOLI_1636_THRabcpp
   H2O [cytosol] + ATP [cytosol] + thr-L [periplasm] => ADP [cytosol] + Phosphate [cytosol] + H+ [cytosol] + L-Threonine [cytosol]

97. ijo1366_T_ECOLI_1881_THRt2rpp
   H+ [periplasm] + thr-L [periplasm] <=> H+ [cytosol] + L-Threonine [cytosol]

98. ijo1366_T_ECOLI_2039_THRtex
   thr-L [extracellular space] <=> thr-L [periplasm]

99. ijo1366_T_ECOLI_1918_INOSTt4pp
   inost [periplasm] + na1 [periplasm] => inost [cytosol] + na1 [cytosol]

100. ijo1366_T_ECOLI_1487_ALAt4pp
   L-Alanine [periplasm] + na1 [periplasm] => L-Alanine [cytosol] + na1 [cytosol]

101. ijo1366_ALAt2pp_copy2
   L-Alanine [periplasm] + H+ [periplasm] <=> L-Alanine [cytosol] + H+ [cytosol]

102. ijo1366_T_ECOLI_1806_GLCUR1Ptex
   glcur1p [extracellular space] <=> glcur1p [periplasm]

103. ijo1366_T_ECOLI_1785_GALTtex
   galt [extracellular space] <=> galt [periplasm]

104. ijo1366_T_ECOLI_1786_GALTptspp
   Phosphoenolpyruvate [cytosol] + galt [periplasm] => Pyruvate [cytosol] + galt1p [cytosol]

105. ijo1366_T_ECOLI_1772_G3PStex
   g3ps [extracellular space] <=> g3ps [periplasm]

106. ijo1366_T_ECOLI_1563_G3PSabcpp
   H2O [cytosol] + ATP [cytosol] + g3ps [periplasm] => ADP [cytosol] + Phosphate [cytosol] + H+ [cytosol] + g3ps [cytosol]

107. T_ECOLI_254_DM_4HBA
   4hba [cytosol] => 4hba [extracellular space]

108. ijo1366_T_ECOLI_1615_PG161abcpp
   H2O [cytosol] + ATP [cytosol] + Phosphatidylglycerol (dihexadec-9-enoyl, n-C16:1) [cytosol] => ADP [cytosol] + Phosphate [cytosol] + H+ [cytosol] + pg161 [periplasm]

109. ijo1366_T_ECOLI_1457_ACGAM1Ptex
   acgam1p [extracellular space] <=> acgam1p [periplasm]

110. ijo1366_T_ECOLI_2074_Zn2tex
   zn2 [extracellular space] <=> Zn2+ [periplasm]

111. ijo1366_T_ECOLI_1642_ZNabcpp
   H2O [cytosol] + ATP [cytosol] + Zn2+ [periplasm] => ADP [cytosol] + Phosphate [cytosol] + Zn2+ [cytosol] + H+ [cytosol]

112. ijo1366_T_ECOLI_1896_ZN2t3pp
   Zn2+ [cytosol] + H+ [periplasm] => Zn2+ [periplasm] + H+ [cytosol]

113. ijo1366_T_ECOLI_2075_ZN2tpp
   Zn2+ [periplasm] => Zn2+ [cytosol]

114. ijo1366_T_ECOLI_1641_ZN2abcpp
   H2O [cytosol] + ATP [cytosol] + Zn2+ [cytosol] => ADP [cytosol] + Phosphate [cytosol] + Zn2+ [periplasm] + H+ [cytosol]

115. ijo1366_T_ECOLI_1723_ETHAtex
   etha [extracellular space] <=> etha [periplasm]

116. ijo1366_T_ECOLI_1724_ETHAt2pp
   H+ [periplasm] + etha [periplasm] => H+ [cytosol] + etha [cytosol]

117. ijo1366_T_ECOLI_1598_PA140abcpp
   H2O [cytosol] + ATP [cytosol] + 1,2-ditetradecanoyl-sn-glycerol 3-phosphate [cytosol] => ADP [cytosol] + Phosphate [cytosol] + H+ [cytosol] + pa140 [periplasm]

118. ijo1366_T_ECOLI_1414_2AGPG160tipp
   2agpg160 [periplasm] => 2-Acyl-sn-glycero-3-phosphoglycerol (n-C16:0) [cytosol]

119. ijo1366_T_ECOLI_1455_ACGAtex
   acgam [extracellular space] <=> acgam [periplasm]

120. ijo1366_T_ECOLI_1456_ACGAptspp
   Phosphoenolpyruvate [cytosol] + acgam [periplasm] => Pyruvate [cytosol] + acgam6p [cytosol]

121. ijo1366_T_ECOLI_1725_ETHSO3tex
   ethso3 [extracellular space] <=> ethso3 [periplasm]

122. ijo1366_T_ECOLI_1550_ETHSO3abcpp
   H2O [cytosol] + ATP [cytosol] + ethso3 [periplasm] => ADP [cytosol] + Phosphate [cytosol] + H+ [cytosol] + Ethanesulfonate [cytosol]

123. ijo1366_T_ECOLI_1750_FORtex
   for [extracellular space] <=> for [periplasm]

124. ECOLI_1752_FDH4pp_nottransport
   for [periplasm] + 2 H+ [cytosol] + Q [cytosol] => CO2 [cytosol] + H+ [periplasm] + QH2 [cytosol]

125. ijo1366_ECOLI_1987_NO3R1bpp_nottransport
   Nitrate [periplasm] + QH2 [cytosol] => H2O [periplasm] + Nitrite [periplasm] + Q [cytosol]

126. ijo1366_T_ECOLI_1366_NTRIR4pp
   2 H+ [periplasm] + Nitrite [periplasm] + 3 Menaquinol [cytosol] => 2 H2O [periplasm] + 3 mql7 [cytosol] + nh4 [periplasm]

127. ijo1366_T_ECOLI_1360_HYD2pp
   2 H+ [cytosol] + H2 [cytosol] + mql7 [cytosol] => 2 H+ [periplasm] + Menaquinol [cytosol]

128. ijo1366_ECOLI_1709_DMSOR1pp_nottransport
   Menaquinol [cytosol] + DMSO [periplasm] => H2O [periplasm] + Methyl sulfide [periplasm] + mql7 [cytosol]

129. ijo1366_T_ECOLI_1707_DMStex
   dms [extracellular space] <=> Methyl sulfide [periplasm]

130. ijo1366_T_ECOLI_1379_NADH17pp
   NADH [cytosol] + 4 H+ [cytosol] + mql7 [cytosol] => NAD [cytosol] + 3 H+ [periplasm] + Menaquinol [cytosol]

131. ijo1366_ECOLI_1963_NO3R2bpp_nottransport
   Nitrate [periplasm] + Menaquinol [cytosol] => H2O [periplasm] + Nitrite [periplasm] + mql7 [cytosol]

132. ijo1366_T_ECOLI_1866_NO2t2rpp
   H+ [periplasm] + Nitrite [periplasm] <=> H+ [cytosol] + no2 [cytosol]

133. ijo1366_T_ECOLI_1984_NO3t7pp
   no2 [cytosol] + Nitrate [periplasm] => Nitrite [periplasm] + no3 [cytosol]

134. ijo1366_T_ECOLI_1371_NTRIR3pp
   2 H+ [periplasm] + Nitrite [periplasm] + 3 QH2 [cytosol] => 2 H2O [periplasm] + 3 Q [cytosol] + nh4 [periplasm]

135. ijo1366_ECOLI_1798_GLCDpp_nottransport
   H2O [periplasm] + glc-D [periplasm] + Q [cytosol] => H+ [periplasm] + glcn [periplasm] + QH2 [cytosol]

136. ijo1366_T_ECOLI_1378_CYTBO3_4pp
   0.5 O2 [cytosol] + 4 H+ [cytosol] + QH2 [cytosol] => H2O [cytosol] + 4 H+ [periplasm] + Q [cytosol]

137. ijo1366_T_ECOLI_1380_NADH16pp
   NADH [cytosol] + 4 H+ [cytosol] + Q [cytosol] => NAD [cytosol] + 3 H+ [periplasm] + QH2 [cytosol]

138. ijo1366_T_ECOLI_1365_NO3R1pp
   2 H+ [cytosol] + no3 [cytosol] + QH2 [cytosol] => H2O [cytosol] + 2 H+ [periplasm] + no2 [cytosol] + Q [cytosol]

139. ijo1366_T_ECOLI_1361_HYD1pp
   2 H+ [cytosol] + H2 [cytosol] + Q [cytosol] => 2 H+ [periplasm] + QH2 [cytosol]

140. ijo1366_T_ECOLI_1359_CYTBDpp
   0.5 O2 [cytosol] + 2 H+ [cytosol] + QH2 [cytosol] => H2O [cytosol] + 2 H+ [periplasm] + Q [cytosol]

141. Formate dehydrogenase (quinone-8) (periplasm) (ijo1366_FDH4pp)
   for [periplasm] + 2 H+ [cytosol] + Q [cytosol] => co2 [periplasm] + H+ [periplasm] + QH2 [cytosol]

142. ijo1366_T_ECOLI_1985_NO2tex
   no2 [extracellular space] <=> Nitrite [periplasm]

143. ijo1366_T_ECOLI_1364_NO3R2pp
   2 H+ [cytosol] + no3 [cytosol] + Menaquinol [cytosol] => H2O [cytosol] + 2 H+ [periplasm] + no2 [cytosol] + mql7 [cytosol]

144. ECOLI_1751_FDH5pp_nottransport
   for [periplasm] + 2 H+ [cytosol] + mql7 [cytosol] => CO2 [cytosol] + H+ [periplasm] + Menaquinol [cytosol]

145. ijo1366_T_ECOLI_1363_CYTBD2pp
   0.5 O2 [cytosol] + 2 H+ [cytosol] + Menaquinol [cytosol] => H2O [cytosol] + 2 H+ [periplasm] + mql7 [cytosol]

146. Formate Dehydrogenase (menaquinone-8) (periplasm) (ijo1366_FDH5pp)
   for [periplasm] + 2 H+ [cytosol] + mql7 [cytosol] => co2 [periplasm] + H+ [periplasm] + Menaquinol [cytosol]

147. ijo1366_ECOLI_1863_TMAOR1pp_nottransport
   H+ [periplasm] + tmao [periplasm] + Menaquinol [cytosol] => H2O [periplasm] + tma [periplasm] + mql7 [cytosol]

148. ijo1366_T_ECOLI_2043_TMAtex
   tma [extracellular space] <=> tma [periplasm]

149. ijo1366_T_ECOLI_1753_FORt2pp
   for [periplasm] + H+ [periplasm] => for [cytosol] + H+ [cytosol]

150. ijo1366_T_ECOLI_1749_FORtppi
   for [cytosol] => for [periplasm]

151. ijo1366_T_ECOLI_1823_GLYC3Ptex
   glyc3p [extracellular space] <=> glyc3p [periplasm]

152. ijo1366_T_ECOLI_1569_GLYC3Pabcpp
   H2O [cytosol] + ATP [cytosol] + glyc3p [periplasm] => ADP [cytosol] + Phosphate [cytosol] + H+ [cytosol] + Glycerol-3-phosphate [cytosol]

153. ijo1366_T_ECOLI_1824_GLYC3Pt6pp
   Phosphate [cytosol] + glyc3p [periplasm] => Phosphate [periplasm] + Glycerol-3-phosphate [cytosol]

154. ijo1366_T_ECOLI_1976_NH4tex
   nh4 [extracellular space] <=> nh4 [periplasm]

155. ijo1366_T_ECOLI_1730_FALDtex
   fald [extracellular space] <=> fald [periplasm]

156. ijo1366_T_ECOLI_1731_FALDtpp
   fald [periplasm] <=> Formaldehyde [cytosol]

157. ijo1366_T_ECOLI_2016_PSERtex
   pser-L [extracellular space] <=> pser-L [periplasm]

158. ijo1366_T_ECOLI_1936_MALtex
   mal-L [extracellular space] <=> mal-L [periplasm]

159. ijo1366_T_ECOLI_1376_MALt2_3pp
   3 H+ [periplasm] + mal-L [periplasm] => 3 H+ [cytosol] + L-Malate [cytosol]

160. L-malate transport out via proton antiport (periplasm) (ijo1366_MALt3pp)
   H+ [periplasm] + L-Malate [cytosol] => H+ [cytosol] + mal-L [periplasm]

161. ijo1366_T_ECOLI_1368_MALt2_2pp
   2 H+ [periplasm] + mal-L [periplasm] => 2 H+ [cytosol] + L-Malate [cytosol]

162. ijo1366_T_ECOLI_1650_CBL1tonex
   H+ [periplasm] + cbl1 [extracellular space] => H+ [cytosol] + cbl1 [periplasm]

163. ijo1366_T_ECOLI_1525_CBL1abcpp
   H2O [cytosol] + ATP [cytosol] + cbl1 [periplasm] => ADP [cytosol] + Phosphate [cytosol] + H+ [cytosol] + cbl1 [cytosol]

164. ijo1366_T_ECOLI_1687_CYStex
   cys-L [extracellular space] <=> cys-L [periplasm]

165. ijo1366_T_ECOLI_1549_CYSabcpp
   H2O [cytosol] + ATP [cytosol] + cys-L [periplasm] => ADP [cytosol] + Phosphate [cytosol] + H+ [cytosol] + L-Cysteine [cytosol]

166. ijo1366_T_ECOLI_1548_CYSabc2pp
   H2O [cytosol] + ATP [cytosol] + L-Cysteine [cytosol] => ADP [cytosol] + Phosphate [cytosol] + H+ [cytosol] + cys-L [periplasm]

167. ijo1366_T_ECOLI_1686_CYStpp
   L-Cysteine [cytosol] => cys-L [periplasm]

168. T_ECOLI_1739_FE3HOXUtex
   H+ [periplasm] + fe3hox-un [cytosol] => H+ [cytosol] + fe3hox-un [periplasm]

169. T_ECOLI_1740_FE3HOXUtpp
   H+ [periplasm] + fe3hox-un [periplasm] => H+ [cytosol] + fe3hox-un [extracellular space]

170. Fe(III)hydroxamate unloaded secretion (extracellular) (ijo1366_FE3HOXUtpp)
   H+ [periplasm] + fe3hox-un [periplasm] => H+ [cytosol] + fe3hox-un [extracellular space]

171. ijo1366_T_ECOLI_1779_GALCTtex
   galct-D [extracellular space] <=> galct-D [periplasm]

172. ijo1366_T_ECOLI_1780_GALCTt2rpp
   H+ [periplasm] + galct-D [periplasm] <=> H+ [cytosol] + galct-D [cytosol]

173. ijo1366_T_ECOLI_1685_CYSDtex
   cys-D [extracellular space] <=> D-Cysteine [periplasm]

174. ijo1366_T_ECOLI_1547_CYSDabcpp
   H2O [cytosol] + ATP [cytosol] + D-Cysteine [periplasm] => ADP [cytosol] + Phosphate [cytosol] + H+ [cytosol] + D-Cysteine [cytosol]

175. ijo1366_T_ECOLI_1828_GMPtex
   gmp [extracellular space] <=> gmp [periplasm]

176. ijo1366_T_ECOLI_1775_GALBDtex
   gal-bD [extracellular space] <=> gal-bD [periplasm]

177. ijo1366_T_ECOLI_1604_PE120abcpp
   H2O [cytosol] + ATP [cytosol] + Phosphatidylethanolamine (didodecanoyl, n-C12:0) [cytosol] => ADP [cytosol] + Phosphate [cytosol] + H+ [cytosol] + pe120 [periplasm]

178. ijo1366_T_ECOLI_1662_CO2tpp
   co2 [periplasm] <=> CO2 [cytosol]

179. ijo1366_T_ECOLI_2070_XMPtex
   xmp [extracellular space] <=> xmp [periplasm]

180. ijo1366_T_ECOLI_1387_12DGR181tipp
   12dgr181 [periplasm] => 1,2-Diacyl-sn-glycerol (dioctadec-11-enoyl, n-C18:1) [cytosol]

181. ijo1366_T_ECOLI_1425_2AGPA161tipp
   2hdec9eg3p [periplasm] => 2-hexadec-9-enoyl-sn-glycerol 3-phosphate [cytosol]

182. ijo1366_T_ECOLI_2018_PYRtex
   Pyruvate [extracellular space] <=> pyr [periplasm]

183. ijo1366_T_ECOLI_2046_TRPtex
   trp-L [extracellular space] <=> trp-L [periplasm]

184. ijo1366_T_ECOLI_1885_TRPt2rpp
   trp-L [periplasm] + H+ [periplasm] <=> L-Tryptophan [cytosol] + H+ [cytosol]

185. ijo1366_T_ECOLI_2015_PSCLYStex
   psclys [extracellular space] <=> psclys [periplasm]

186. ijo1366_T_ECOLI_1872_PSCLYSt2pp
   H+ [periplasm] + psclys [periplasm] => H+ [cytosol] + Psicoselysine [cytosol]

187. ijo1366_T_ECOLI_1413_2AGPG141tipp
   2agpg141 [periplasm] => 2-Acyl-sn-glycero-3-phosphoglycerol (n-C14:1) [cytosol]

188. ijo1366_ECOLI_1497_AGM3Pt2pp_nottransport
   H+ [periplasm] + anhgm3p [periplasm] => H+ [cytosol] + N-Acetyl-D-glucosamine(anhydrous)N-Acetylmuramyl-tripeptide [cytosol]

189. ijo1366_T_ECOLI_1390_12PPDStex
   12ppd-S [extracellular space] <=> 12ppd-S [periplasm]

190. ijo1366_T_ECOLI_1391_12PPDStpp
   12ppd-S [periplasm] <=> 12ppd-S [cytosol]

191. ijo1366_T_ECOLI_2023_DSERtex
   ser-D [extracellular space] <=> ser-D [periplasm]

192. ijo1366_T_ECOLI_1876_DSERt2pp
   H+ [periplasm] + ser-D [periplasm] => H+ [cytosol] + ser-D [cytosol]

193. ijo1366_T_ECOLI_1622_PGP161abcpp
   H2O [cytosol] + ATP [cytosol] + Phosphatidylglycerophosphate (dihexadec-9-enoyl, n-C16:1) [cytosol] => ADP [cytosol] + Phosphate [cytosol] + H+ [cytosol] + pgp161 [periplasm]

194. ijo1366_T_ECOLI_1776_GALtex
   gal [extracellular space] <=> gal [periplasm]

195. ijo1366_T_ECOLI_1564_GALabcpp
   H2O [cytosol] + ATP [cytosol] + gal [periplasm] => ADP [cytosol] + Phosphate [cytosol] + H+ [cytosol] + gal [cytosol]

196. ijo1366_T_ECOLI_1777_GALt2pp
   H+ [periplasm] + gal [periplasm] => H+ [cytosol] + gal [cytosol]

197. ijo1366_T_ECOLI_1433_3CMPtex
   3'-CMP [extracellular space] <=> 3cmp [periplasm]

198. ijo1366_T_ECOLI_1655_CHLtex
   chol [extracellular space] <=> chol [periplasm]

199. ijo1366_T_ECOLI_1528_CHLabcpp
   H2O [cytosol] + ATP [cytosol] + chol [periplasm] => ADP [cytosol] + Phosphate [cytosol] + H+ [cytosol] + chol [cytosol]

200. ijo1366_T_ECOLI_1656_CHLt2pp
   H+ [periplasm] + chol [periplasm] => H+ [cytosol] + chol [cytosol]

201. ijo1366_T_ECOLI_1927_4PEPTtex
   LalaDgluMdapDala [extracellular space] <=> LalaDgluMdapDala [periplasm]

202. ijo1366_ECOLI_1928_4PEPTabcpp_nottransport
   H2O [cytosol] + ATP [cytosol] + LalaDgluMdapDala [periplasm] => ADP [cytosol] + Phosphate [cytosol] + H+ [cytosol] + L-alanine-D-glutamate-meso-2,6-diaminoheptanedioate-D-alanine [cytosol]

203. ijo1366_T_ECOLI_1453_ACGALtex
   acgal [extracellular space] <=> acgal [periplasm]

204. ijo1366_T_ECOLI_1978_NI2tex
   ni2 [extracellular space] <=> ni2 [periplasm]

205. ijo1366_T_ECOLI_1595_NI2uabcpp
   H2O [cytosol] + ATP [cytosol] + ni2 [periplasm] => ADP [cytosol] + Phosphate [cytosol] + H+ [cytosol] + ni2 [cytosol]

206. ijo1366_T_ECOLI_1594_NI2abcpp
   H2O [cytosol] + ATP [cytosol] + ni2 [cytosol] => ADP [cytosol] + Phosphate [cytosol] + H+ [cytosol] + ni2 [periplasm]

207. ijo1366_T_ECOLI_1979_NI2tpp
   ni2 [periplasm] => ni2 [cytosol]

208. ijo1366_T_ECOLI_1865_NI2t3pp
   H+ [periplasm] + ni2 [cytosol] => H+ [cytosol] + ni2 [periplasm]

209. ijo1366_T_ECOLI_1726_ETOHtex
   etoh [extracellular space] <=> etoh [periplasm]

210. T_ECOLI_1727_ETOHt2rpp
   H+ [periplasm] + etoh [periplasm] <=> H+ [cytosol] + etoh [cytosol]

211. Ethanol reversible transport via diffusion (periplasm) (ijo1366_ETOHtrpp)
   etoh [periplasm] <=> etoh [cytosol]

212. ijo1366_T_ECOLI_1398_23CGMPtex
   23cgmp [extracellular space] <=> 23cgmp [periplasm]

213. ijo1366_T_ECOLI_1597_PA120abcpp
   H2O [cytosol] + ATP [cytosol] + 1,2-didodecanoyl-sn-glycerol 3-phosphate [cytosol] => ADP [cytosol] + Phosphate [cytosol] + H+ [cytosol] + pa120 [periplasm]

214. T_ECOLI_1115_DM_OXAM
   oxam [cytosol] => oxam [extracellular space]

215. ijo1366_T_ECOLI_1612_PG140abcpp
   H2O [cytosol] + ATP [cytosol] + Phosphatidylglycerol (ditetradecanoyl, n-C14:0) [cytosol] => ADP [cytosol] + Phosphate [cytosol] + H+ [cytosol] + pg140 [periplasm]

216. ijo1366_T_ECOLI_1458_ACMANAtex
   acmana [extracellular space] <=> acmana [periplasm]

217. ijo1366_T_ECOLI_1459_ACMANAptspp
   Phosphoenolpyruvate [cytosol] + acmana [periplasm] => Pyruvate [cytosol] + acmanap [cytosol]

218. ijo1366_T_ECOLI_1419_DDGLCNtex
   2ddglcn [extracellular space] <=> 2ddglcn [periplasm]

219. ijo1366_T_ECOLI_1420_DDGLCNt2rpp
   H+ [periplasm] + 2ddglcn [periplasm] <=> H+ [cytosol] + 2ddglcn [cytosol]

220. ijo1366_T_ECOLI_1773_G6Ptex
   g6p [extracellular space] <=> g6p [periplasm]

221. ijo1366_T_ECOLI_1774_G6Pt6_2pp
   2 Phosphate [cytosol] + g6p [periplasm] => 2 Phosphate [periplasm] + D-glucose-6-phosphate [cytosol]

222. ijo1366_T_ECOLI_1617_PG181abcpp
   H2O [cytosol] + ATP [cytosol] + Phosphatidylglycerol (dioctadec-11-enoyl, n-C18:1) [cytosol] => ADP [cytosol] + Phosphate [cytosol] + H+ [cytosol] + pg181 [periplasm]

223. ijo1366_T_ECOLI_1990_O2tex
   o2 [extracellular space] <=> O2 [periplasm]

224. ijo1366_T_ECOLI_1682_CYANtex
   cyan [extracellular space] <=> cyan [periplasm]

225. ijo1366_T_ECOLI_1911_HYXNtex
   hxan [extracellular space] <=> hxan [periplasm]

226. ijo1366_T_ECOLI_1912_HYXNtpp
   hxan [periplasm] <=> HYXN [cytosol]

227. ijo1366_T_ECOLI_1451_ACALDtex
   Acetaldehyde [extracellular space] <=> acald [periplasm]

228. ijo1366_T_ECOLI_1452_ACALDtpp
   acald [periplasm] <=> Acetaldehyde [cytosol]

229. ijo1366_T_ECOLI_1606_PE141abcpp
   H2O [cytosol] + ATP [cytosol] + Phosphatidylethanolamine (ditetradec-7-enoyl, n-C14:1) [cytosol] => ADP [cytosol] + Phosphate [cytosol] + H+ [cytosol] + pe141 [periplasm]

230. ijo1366_T_ECOLI_1683_CYNTtex
   cynt [extracellular space] <=> cynt [periplasm]

231. ijo1366_T_ECOLI_1684_CYNTt2pp
   H+ [periplasm] + cynt [periplasm] => H+ [cytosol] + cynt [cytosol]

232. ijo1366_T_ECOLI_1437_HPPPNtex
   3hpppn [extracellular space] <=> 3hpppn [periplasm]

233. ijo1366_T_ECOLI_1438_HPPPNt2rpp
   3hpppn [periplasm] + H+ [periplasm] <=> 3-(3-hydroxy-phenyl)propionate [cytosol] + H+ [cytosol]

234. ijo1366_T_ECOLI_1841_HOMt2pp
   H+ [periplasm] + hom-L [cytosol] => H+ [cytosol] + hom-L [periplasm]

235. ijo1366_T_ECOLI_1909_HOMtex
   hom-L [extracellular space] <=> hom-L [periplasm]

236. ijo1366_T_ECOLI_1757_FRULYStex
   frulys [extracellular space] <=> frulys [periplasm]

237. ijo1366_T_ECOLI_1758_FRULYSt2pp
   H+ [periplasm] + frulys [periplasm] => H+ [cytosol] + Fructoselysine [cytosol]

238. ijo1366_T_ECOLI_1787_GALURtex
   galur [extracellular space] <=> galur [periplasm]

239. ijo1366_T_ECOLI_1788_GALURt2rpp
   H+ [periplasm] + galur [periplasm] <=> H+ [cytosol] + galur [cytosol]

240. ijo1366_T_ECOLI_1789_GAMtex
   gam [extracellular space] <=> gam [periplasm]

241. ijo1366_T_ECOLI_1790_GAMptspp
   Phosphoenolpyruvate [cytosol] + gam [periplasm] => Pyruvate [cytosol] + gam6p [cytosol]

242. ijo1366_T_ECOLI_1804_GLCURtex
   Glucuronate [extracellular space] <=> glcur [periplasm]

243. ijo1366_T_ECOLI_1805_GLCURt2rpp
   H+ [periplasm] + glcur [periplasm] <=> H+ [cytosol] + glcur [cytosol]

244. ijo1366_T_ECOLI_2028_SO3tex
   so3 [extracellular space] <=> so3 [periplasm]

245. ijo1366_T_ECOLI_1908_HIStex
   his-L [extracellular space] <=> his-L [periplasm]

246. ijo1366_T_ECOLI_1840_HISt2rpp
   H+ [periplasm] + his-L [periplasm] <=> H+ [cytosol] + L-Histidine [cytosol]

247. ijo1366_T_ECOLI_1573_HISabcpp
   H2O [cytosol] + ATP [cytosol] + his-L [periplasm] => ADP [cytosol] + Phosphate [cytosol] + H+ [cytosol] + L-Histidine [cytosol]

248. ijo1366_T_ECOLI_1626_PIuabcpp
   H2O [cytosol] + ATP [cytosol] + Phosphate [periplasm] => ADP [cytosol] + 2 Phosphate [cytosol] + H+ [cytosol]

249. ijo1366_T_ECOLI_1680_CU2tex
   cu2 [extracellular space] <=> cu2 [periplasm]

250. ijo1366_T_ECOLI_1681_CU2tpp
   cu2 [periplasm] => cu2 [cytosol]

251. ijo1366_T_ECOLI_1546_CU2abcpp
   H2O [cytosol] + ATP [cytosol] + cu2 [cytosol] => ADP [cytosol] + Phosphate [cytosol] + H+ [cytosol] + cu2 [periplasm]

252. ijo1366_T_ECOLI_1811_GLYtex
   gly [extracellular space] <=> gly [periplasm]

253. ijo1366_T_ECOLI_1812_GLYt2pp
   gly [periplasm] + H+ [periplasm] => Glycine [cytosol] + H+ [cytosol]

254. ijo1366_T_ECOLI_2071_XTSNtex
   xtsn [extracellular space] <=> xtsn [periplasm]

255. ijo1366_T_ECOLI_1893_XTSNt2rpp
   H+ [periplasm] + xtsn [periplasm] <=> H+ [cytosol] + xtsn [cytosol]

256. ijo1366_T_ECOLI_2067_VALtex
   val-L [extracellular space] <=> L-Valine [periplasm]

257. ijo1366_T_ECOLI_1891_VALt2rpp
   H+ [periplasm] + L-Valine [periplasm] <=> H+ [cytosol] + L-Valine [cytosol]

258. ijo1366_T_ECOLI_1639_VALabcpp
   H2O [cytosol] + ATP [cytosol] + L-Valine [periplasm] => ADP [cytosol] + Phosphate [cytosol] + H+ [cytosol] + L-Valine [cytosol]

259. ijo1366_T_ECOLI_1910_HXAtex
   hxa [extracellular space] <=> hxa [periplasm]

260. ijo1366_ECOLI_1533_FACOAL60t2pp_nottransport
   ATP [cytosol] + CoA [cytosol] + H+ [periplasm] + hxa [periplasm] => PPi [cytosol] + AMP [cytosol] + H+ [cytosol] + hxcoa [cytosol]

261. ijo1366_T_ECOLI_1842_HEXt2rpp
   H+ [periplasm] + hxa [periplasm] <=> H+ [cytosol] + hxa [cytosol]

262. ijo1366_T_ECOLI_1406_2AGPE141tipp
   2agpe141 [periplasm] => 2-Acyl-sn-glycero-3-phosphoethanolamine (n-C14:1) [cytosol]

263. ijo1366_T_ECOLI_1625_PHEMEabcpp
   H2O [cytosol] + ATP [cytosol] + Heme [cytosol] => ADP [cytosol] + Phosphate [cytosol] + pheme [periplasm] + H+ [cytosol]

264. ijo1366_T_ECOLI_2005_PHEMEtiex
   pheme [periplasm] => pheme [extracellular space]

265. ijo1366_T_ECOLI_1400_23DAPPAtex
   23dappa [extracellular space] <=> 23dappa [periplasm]

266. ijo1366_T_ECOLI_1401_23DAPPAt2pp
   H+ [periplasm] + 23dappa [periplasm] => H+ [cytosol] + 2,3-Diaminopropionate [cytosol]

267. ijo1366_T_ECOLI_1924_L_LACtex
   lac-L [extracellular space] <=> lac-L [periplasm]

268. ijo1366_T_ECOLI_1851_L_LACt2rpp
   H+ [periplasm] + lac-L [periplasm] <=> H+ [cytosol] + lac-L [cytosol]

269. ijo1366_T_ECOLI_1744_FECRMtonex
   H+ [periplasm] + fecrm [extracellular space] => H+ [cytosol] + fecrm [periplasm]

270. ijo1366_T_ECOLI_1556_FECRMabcpp
   H2O [cytosol] + ATP [cytosol] + fecrm [periplasm] => ADP [cytosol] + Phosphate [cytosol] + H+ [cytosol] + fecrm [cytosol]